Cardiolipin Biosynthesis CL(13:0/13:0/13:0/18:0) (SMP0665534)

Organism: Rattus norvegicus
Category: Metabolite Pathway / Metabolic
Propagated by homology from SMP0225022

Description
Cardiolipin (CL) is an important component of the inner mitochondrial membrane where it constitutes about 20% of the total lipid composition. It is essential for the optimal function of numerous enzymes that are involved in mitochondrial energy metabolism (Wikipedia). Cardiolipin biosynthesis occurs mainly in the mitochondria, but there also exists an alternative synthesis route for CDP-diacylglycerol that takes place in the endoplasmic reticulum. This second route may supplement this pathway. All membrane-localized enzymes are coloured dark green in the image. First, dihydroxyacetone phosphate (or glycerone phosphate) from glycolysis is used by the cytosolic enzyme glycerol-3-phosphate dehydrogenase [NAD(+)] to synthesize sn-glycerol 3-phosphate. Second, the mitochondrial outer membrane enzyme glycerol-3-phosphate acyltransferase esterifies an acyl-group to the sn-1 position of sn-glycerol 3-phosphate to form 1-acyl-sn-glycerol 3-phosphate (lysophosphatidic acid or LPA). Third, the enzyme 1-acyl-sn-glycerol-3-phosphate acyltransferase converts LPA into phosphatidic acid (PA or 1,2-diacyl-sn-glycerol 3-phosphate) by esterifying an acyl-group to the sn-2 position of the glycerol backbone. PA is then transferred to the inner mitochondrial membrane to continue cardiolipin synthesis. Fourth, magnesium-dependent phosphatidate cytidylyltransferase catalyzes the conversion of PA into CDP-diacylglycerol. Fifth, CDP-diacylglycerol--glycerol-3-phosphate 3-phosphatidyltransferase synthesizes phosphatidylglycerophosphate (PGP). Sixth, phosphatidylglycerophosphatase and protein-tyrosine phosphatase dephosphorylates PGP to form phosphatidylglycerol (PG). Last, cardiolipin synthase catalyzes the synthesis of cardiolipin by transferring a phosphatidyl group from a second CDP-diacylglycerol to PG. It requires a divalent metal cation cofactor.

References
PMID 15057822, PMID 22673903, PMID 15489334, PMID 15632090